One subsystem of AGORA2 Escherichia coli STEC MHI813, a genome-scale metabolic model of Escherichia coli STEC MHI813, version 2.01: 25 reactions and 34 genes.

1. aconitase (half-reaction A, Citrate hydro-lyase), EC 4.2.1.3
   Citrate <=> cis-Aconitate + H2O  (cytosol)
   Genes: BD16_RS00410 or (BD16_RS16320 and BD16_RS16320)
   MetaNetX MNXR443

2. aconitase (half-reaction B, Isocitrate hydro-lyase), EC 4.2.1.3
   cis-Aconitate + H2O <=> Isocitrate  (cytosol)
   Genes: BD16_RS00410 or (BD16_RS16320 and BD16_RS16320)
   MetaNetX MNXR30609

3. isocitrate dehydrogenase NAD irreversible
   Isocitrate + NAD+ => 2-Oxoglutarate + CO2 + NADH  (cytosol)

4. 2-oxoglutarate dehydrogenase, EC 1.2.4.2
   2-Oxoglutarate + H+ + Thiamine diphosphate => 3-Carboxy-1-hydroxypropyl-ThPP + CO2  (cytosol)
   Genes: 754089.3.4927_13.peg or 754089.3.598_11.peg or 754089.3.599_12.peg
   MetaNetX MNXR70375

5. 3-Carboxy-1-hydroxypropyl-ThPP:lipoamide, EC 1.2.4.2
   3-Carboxy-1-hydroxypropyl-ThPP + lipoamide <=> S-Succinyldihydrolipoamide + Thiamine diphosphate  (cytosol)
   Genes: 754089.3.4927_13.peg or 754089.3.598_11.peg or 754089.3.599_12.peg
   MetaNetX MNXR79613

6. Isocitrate Dehydrogenase (NADP), EC 1.1.1.42
   Isocitrate + NADP+ => 2-Oxoglutarate + CO2 + NADPH  (cytosol)
   Genes: 754089.3.1139_7.peg or 754089.3.1200_7.peg

7. Isocitrate lyase, EC 4.1.3.1
   Isocitrate => glyoxylate + Succinate  (cytosol)
   Genes: 754089.3.4400_41.peg
   MetaNetX MNXR31733

8. succinate dehydrogenase
   FAD + Succinate => FADH2 + Fumarate  (cytosol)

9. fumarate reductase, EC 1.3.99.1
   Fumarate + Menaquinol 8 => Menaquinone 8 + Succinate  (cytosol)
   Genes: 754089.3.4563_26.peg or 754089.3.4564_24.peg
   MetaNetX MNXR26704

10. Malate dehydrogenase (menaquinone 8 as acceptor), EC 1.1.5.4
   L-malate + Menaquinone 8 => Menaquinol 8 + Oxaloacetate  (cytosol)
   Genes: 754089.3.2399_40.peg
   MetaNetX MNXR26688

11. Malate Dehydrogenase, EC 1.1.1.299, 1.1.1.37
   L-malate + NAD+ <=> H+ + NADH + Oxaloacetate  (cytosol)
   Genes: 754089.3.3593_38.peg or 754089.3.679_38.peg
   Rhea 21435; KEGG R00342; MetaNetX MNXR101439

12. Oxaloacetate synthase, reversible, EC 2.3.3.1, 2.3.3.3, 4.1.3.7
   Citrate + CoA + H+ <=> Acetyl-CoA + H2O + Oxaloacetate  (cytosol)
   Genes: 754089.3.591.peg
   MetaNetX MNXR1298

13. phosphoenolpyruvate carboxykinase, EC 4.1.1.49
   ATP + Oxaloacetate => ADP + CO2 + Phosphoenolpyruvate  (cytosol)

14. succinate dehydrogenase (irreversible) (menaquinone8)
   Menaquinone 8 + Succinate => Fumarate + Menaquinol 8  (cytosol)
   Genes: 754089.3.593_29.peg or 754089.3.594_33.peg

15. fumarate reductase, EC 1.3.99.1
   2-Demethylmenaquinol 8 + Fumarate => 2-Demethylmenaquinone 8 + Succinate  (cytosol)
   Genes: 754089.3.4563_26.peg or 754089.3.4564_24.peg
   MetaNetX MNXR69006

16. succinate dehydrogenase (irreversible), EC 1.3.5.2
   Ubiquinone-8 + Succinate => Fumarate + Ubiquinol-8  (cytosol)
   Genes: 754089.3.593_29.peg or 754089.3.594_33.peg
   MetaNetX MNXR69008

17. fumarate reductase, EC 1.3.99.1
   Fumarate + Ubiquinol-8 => Ubiquinone-8 + Succinate  (cytosol)

18. succinyl-CoA synthetase (ADP-forming), EC 6.2.1.5
   ATP + CoA + Succinate <=> ADP + phosphate + Succinyl-CoA  (cytosol)
   Genes: 754089.3.600_21.peg or 754089.3.601_20.peg
   MetaNetX MNXR4958

19. succinyl-CoA:enzyme N6-(dihydrolipoyl)lysine S-succinyltransferase, irreversible
   dihydrolipoamide + Succinyl-CoA => S-Succinyldihydrolipoamide + CoA  (cytosol)
   Genes: 754089.3.4927_13.peg or 754089.3.598_11.peg or 754089.3.599_12.peg

20. Fumarase, EC 4.2.1.2
   Fumarate + H2O <=> L-malate  (cytosol)
   Genes: 754089.3.1652_36.peg or 754089.3.1653_34.peg or 754089.3.4529_35.peg or 754089.3.4548_36.peg or 754089.3.605_37.peg
   Rhea 12463; KEGG R01082; MetaNetX MNXR99705

21. (S)-Malate:FAD oxidoreductase, irreversible
   FAD + L-malate => FADH2 + Oxaloacetate  (cytosol)
   Genes: BD16_RS12265

22. Malate dehydrogenase (ubiquinone 8 as acceptor), EC 1.1.5.4
   L-malate + Ubiquinone-8 => Oxaloacetate + Ubiquinol-8  (cytosol)
   Genes: 754089.3.2399_40.peg
   MetaNetX MNXR69427

23. malic enzyme (NAD), EC 1.1.1.38
   L-malate + NAD+ => CO2 + NADH + Pyruvate  (cytosol)
   Genes: BD16_RS17325
   MetaNetX MNXR3470

24. Citrate Lyase, EC 4.1.3.6
   Citrate => Acetate + Oxaloacetate  (cytosol)
   Genes: BD16_RS20955 or BD16_RS20960 or BD16_RS20950
   Rhea 10763; KEGG R00362; MetaNetX MNXR96731

25. succinate dehyrdogenase, EC 1.3.99.1
   FADH2 + Ubiquinone-8 <=> FAD + Ubiquinol-8  (cytosol)
   Genes: ((BD16_RS20465 or BD16_RS02140) and (BD16_RS20460 or BD16_RS02145)) or BD16_RS0123525 or BD16_RS20470
   MetaNetX MNXR84240

Genes: 754089.3.4927_13.peg, 754089.3.598_11.peg, 754089.3.599_12.peg, BD16_RS00410, BD16_RS16320, BD16_RS20955, BD16_RS20960, BD16_RS20950, 754089.3.4563_26.peg, 754089.3.4564_24.peg, 754089.3.1652_36.peg, 754089.3.1653_34.peg, 754089.3.4529_35.peg, 754089.3.4548_36.peg, 754089.3.605_37.peg, 754089.3.1139_7.peg, 754089.3.1200_7.peg, 754089.3.4400_41.peg, BD16_RS12265, 754089.3.3593_38.peg, 754089.3.679_38.peg, 754089.3.2399_40.peg, BD16_RS17325, 754089.3.591.peg, BD16_RS20465, BD16_RS02140, BD16_RS20460, BD16_RS02145, BD16_RS0123525, BD16_RS20470, 754089.3.593_29.peg, 754089.3.594_33.peg, 754089.3.600_21.peg, 754089.3.601_20.peg

Subsystem: Citric acid cycle